Tryptophan metabolism in Staphylococcus epidermidis VCU109
Subsystem of AGORA2 Staphylococcus epidermidis VCU109, a genome-scale metabolic model of Staphylococcus epidermidis VCU109, version 2.01. It holds 14 reactions and 21 genes.

- 2 Acetyl-CoA <=> Acetoacetyl-CoA + CoA in the cytosol. Acetyl Coenzyme A C-Acetyltransferase (EC 2.3.1.9), encoded by (SEVCU107_RS04130 or SEVCU107_RS08920) or (SEVCU107_RS08920 or SEVCU107_RS04130 or EQW00_RS10910).
- 2-aminomuconate(2-) + H2O + H+ + NADPH => 2-oxoadipate(2-) + NADP+ + Ammonium in the cytosol. 2-Aminomuconate Reductase (EC 1.5.1.-), encoded by WP_002438089.1.
- chorismate + L-glutamine => anthranilate + L-glutamate + H+ + Pyruvate in the cytosol. anthranilate synthase (EC 4.1.3.27), encoded by 904330.3.1331_2.peg or 904330.3.1332_1.peg.
- anthranilate + 5-Phospho-alpha-D-ribose 1-diphosphate => Diphosphate + N-(5-Phospho-D-ribosyl)anthranilate in the cytosol. anthranilate phosphoribosyltransferase (EC 2.4.2.18), encoded by 904330.3.1330_5.peg.
- N-(5-Phospho-D-ribosyl)anthranilate <=> 1-(2-Carboxyphenylamino)-1-deoxy-D-ribulose 5-phosphate in the cytosol. phosphoribosylanthranilate isomerase (EC 5.3.1.24), encoded by 904330.3.1328_6.peg.
- 1-(2-Carboxyphenylamino)-1-deoxy-D-ribulose 5-phosphate + H+ => C-(3-Indolyl)-glycerol 3-phosphate + CO2 + H2O in the cytosol. indole-3-glycerol-phosphate synthase (EC 4.1.1.48), encoded by 904330.3.1329_9.peg.
- C-(3-Indolyl)-glycerol 3-phosphate + L-serine => Glyceraldehyde 3-phosphate + H2O + L-tryptophan in the cytosol. tryptophan synthase (indoleglycerol phosphate) (EC 4.2.1.20), encoded by 904330.3.1326_10.peg or 904330.3.1327_11.peg.
- C-(3-Indolyl)-glycerol 3-phosphate <=> Glyceraldehyde 3-phosphate + Indole in the cytosol. (1S,2R)-1-C-(indol-3-yl)glycerol 3-phosphate (EC 4.2.1.20), encoded by (SEVCU107_RS04505 and SEVCU107_RS04500) or SEVCU107_RS01375.
- Indole + L-serine => H2O + L-tryptophan in the cytosol. tryptophan synthase (indole) (EC 4.2.1.122, 4.2.1.20), encoded by (SEVCU107_RS04500 and SEVCU107_RS04505) or SEVCU107_RS01375.
- chorismate + Ammonium => anthranilate + H2O + H+ + Pyruvate in the cytosol. anthranilate synthase 2 (EC 4.1.3.27), encoded by SEVCU107_RS04475 and SEVCU107_RS04480.
- 5-(beta-Formylethyl)-4,6-dihydroxypicolinate + H2O + NADP+ <=> 5-(beta-Carboxyethyl)-4,6-dihydroxypicolinate + 2 H+ + NADPH in the cytosol. 5-(2-Formylethyl)-4,6-dihydroxypicolinate: NADP+ Oxidoreductase, encoded by WP_002439689.1 or SEVCU107_RS02490.
- 5-(beta-Formylethyl)-4,6-dihydroxypicolinate + H2O + NAD+ <=> 5-(beta-Carboxyethyl)-4,6-dihydroxypicolinate + 2 H+ + NADH in the cytosol. 5-(2-Formylethyl)-4,6-dihydroxypicolinate: NAD+ Oxidoreductase, encoded by SEVCU107_RS02490 or WP_002439689.1.
- 2 3-hydroxyanthranilate + 4 O2 => Cinnavalininate + 2 Hydrogen peroxide + 4 H+ + 2 superoxide in the cytosol. Catalase (EC 1.11.1.6), encoded by WP_002439632.1 or SEVCU107_RS09405.
- cis,cis-2-amino-3-(3-oxoprop-1-enyl)but-2-enedioate + H+ => 2-aminomuconate 6-semialdehyde(1-) + CO2 in the cytosol. Picolinic Acid Decarboxylase (EC 4.1.1.45), encoded by WP_001832979.1.